One subsystem of GCA_013393365.1 (dienerlab/2026_strain_course), a genome-scale metabolic model of an organism or community that the file does not name: 4 reactions and 6 genes.

- L-methylmalonyl-CoA ⇌ Succinyl-CoA in the cytosol. (R)-Methylmalonyl-CoA CoA-carbonylmutase (EC 5.4.99.2), encoded by AP022321_1_1799 and AP022321_1_1800.
- Succinate + Propionyl-CoA ⇌ Succinyl-CoA + Propionate in the cytosol. Propanoyl-CoA: succinate CoA-transferase (EC 2.8.3.27), encoded by AP022321_1_562.
- Methylmalonyl-CoA → CO2 + Propionyl-CoA in the cytosol. Methylmalonyl-CoA carboxy-lyase (EC 4.1.1.9), encoded by (AP022321_1_567 and AP022321_1_571) or AP022321_1_1101.
- H+ + L-methylmalonyl-CoA → CO2 + Propionyl-CoA in the cytosol. methylmalonyl-CoA carboxy-lyase (EC 4.1.1.9), encoded by (AP022321_1_567 and AP022321_1_571) or AP022321_1_1101.

Genes: AP022321_1_1799, AP022321_1_1800, AP022321_1_567, AP022321_1_571, AP022321_1_1101, AP022321_1_562

Subsystem: conversion of succinate to propanoate